One subsystem of Path2Models BMID000000141963, a genome-scale metabolic model of Aciduliprofundum boonei (strain DSM 19572 / T469): 20 reactions and 24 genes.
The model assigns no subsystems; reactions are grouped by the KEGG pathway of their KEGG reaction, so a group may be only a fragment of its pathway. Arrows are two-way because the pipeline did not curate directions.

- D-fructofuranose 1,6-bisphosphate(4-) <-> D-glyceraldehyde 3-phosphate + glycerone phosphate in the intracellular. D-fructose-1,6-bisphosphate D-glyceraldehyde-3-phosphate-lyase (glycerone-phosphate-forming) (EC 4.1.2.13), encoded by fbp [Aboo_0432].
- D-glyceraldehyde 3-phosphate + acetaldehyde <-> 2-deoxy-D-ribofuranose 5-phosphate(2-) in the intracellular. 2-deoxy-D-ribose-5-phosphate acetaldehyde-lyase (D-glyceraldehyde-3-phosphate-forming) (EC 4.1.2.4), encoded by deoC [Aboo_0156] or MetaCyc_GJNL_160_MONOMER.
- H(+) + 2-deoxy-D-ribofuranose 5-phosphate(2-) + ADP <-> ATP + Deoxyribose in the intracellular. R02750 (EC 2.7.1.15), encoded by ABOO_RS02420 [Aboo_0480].
- sedoheptulose 7-phosphate(2-) + D-glyceraldehyde 3-phosphate <-> D-xylulose 5-phosphate(2-) + D-ribose 5-phosphate in the intracellular. Sedoheptulose-7-phosphate:D-glyceraldehyde-3-phosphate glycolaldehyde transferase (EC 2.2.1.1), encoded by ABOO_RS03560 [Aboo_0711] or ABOO_RS03565 [Aboo_0712].
- H(+) + AMP + 5-phosphoribosyl diphosphate <-> ATP + D-ribose 5-phosphate in the intracellular. ATP:D-ribose-5-phosphate diphosphotransferase (EC 2.7.6.1), encoded by ABOO_RS01065 [Aboo_0204] or MetaCyc_GJNL_213_MONOMER.
- H(+) + ADP + D-ribose 5-phosphate <-> ATP + beta-D-ribose in the intracellular. ATP:D-ribose 5-phosphotransferase (EC 2.7.1.15), encoded by ABOO_RS02420 [Aboo_0480].
- D-ribulose 5-phosphate(2-) <-> D-ribose 5-phosphate in the intracellular. D-ribose-5-phosphate aldose-ketose-isomerase (EC 5.3.1.20, 5.3.1.6), encoded by rpiA [Aboo_0548] or MetaCyc_GJNL_565_MONOMER.
- alpha-D-ribose 1-phosphate(2-) <-> D-ribose 5-phosphate in the intracellular. D-Ribose 1,5-phosphomutase (EC 5.4.2.2, 5.4.2.7), encoded by ABOO_RS00965 [Aboo_0187] or glmM [Aboo_1538].
- D-xylulose 5-phosphate(2-) <-> D-ribulose 5-phosphate(2-) in the intracellular. D-Ribulose-5-phosphate 3-epimerase (EC 5.1.3.1), encoded by rpe [Aboo_0481] or MetaCyc_GJNL_498_MONOMER.
- D-ribulose 5-phosphate(2-) + formaldehyde <-> D-arabino-hex-3-ulose 6-phosphate(2-) in the intracellular. D-arabino-hex-3-ulose-6-phosphate formaldehyde-lyase (D-ribulose-5-phosphate-forming) (EC 4.1.2.-, 4.1.2.43), encoded by hxlA [Aboo_0457].
- beta-D-fructofuranose 6-phosphate(2-) <-> D-arabino-hex-3-ulose 6-phosphate(2-) in the intracellular. D-arabino-hex-3-ulose-6-phosphate isomerase (EC 5.3.1.27), encoded by hxlA [Aboo_0457] or hxlB [Aboo_0638].
- D-xylulose 5-phosphate(2-) + D-erythrose 4-phosphate(2-) <-> D-glyceraldehyde 3-phosphate + beta-D-fructofuranose 6-phosphate(2-) in the intracellular. D-Fructose 6-phosphate:D-glyceraldehyde-3-phosphate glycolaldehyde transferase (EC 2.2.1.1), encoded by ABOO_RS03560 [Aboo_0711] or ABOO_RS03565 [Aboo_0712].
- D-erythrose 4-phosphate(2-) + beta-D-fructofuranose 6-phosphate(2-) <-> sedoheptulose 7-phosphate(2-) + D-glyceraldehyde 3-phosphate in the intracellular. sedoheptulose-7-phosphate:D-glyceraldehyde-3-phosphate glyceronetransferase (EC 2.2.1.2), encoded by ABOO_RS03555 [Aboo_0710] or MetaCyc_GJNL_729_MONOMER.
- H2O + NADP(+) + D-glyceraldehyde 3-phosphate <-> 2 H(+) + 3-phospho-D-glycerate + NADPH in the intracellular. D-glyceraldehyde 3-phosphate:NADP+ oxidoreductase (EC 1.2.1.9), encoded by ABOO_RS04080 [Aboo_0812] or ABOO_RS05640 [Aboo_1115] or ABOO_RS06775 [Aboo_1343] or ABOO_RS07795 [Aboo_1540].
- H2O + D-fructofuranose 1,6-bisphosphate(4-) <-> beta-D-fructofuranose 6-phosphate(2-) + phosphate in the intracellular. D-Fructose-1,6-bisphosphate 1-phosphohydrolase (EC 3.1.3.11), encoded by fbp [Aboo_0432].
- beta-D-fructofuranose 6-phosphate(2-) <-> alpha-D-glucose 6-phosphate(2-) in the intracellular. alpha-D-Glucose 6-phosphate ketol-isomerase (EC 5.3.1.9), encoded by ABOO_RS02965 [Aboo_0590] or MetaCyc_GJNL_608_MONOMER.
- alpha-D-glucose 6-phosphate(2-) <-> beta-D-glucose 6-phosphate(2-) in the intracellular. alpha-D-Glucose 6-phosphate ketol-isomerase (EC 5.1.3.15, 5.3.1.9), encoded by ABOO_RS02965 [Aboo_0590].
- H(+) + D-fructofuranose 1,6-bisphosphate(4-) + ADP <-> ATP + beta-D-fructofuranose 6-phosphate(2-) in the intracellular. ATP:D-fructose-6-phosphate 1-phosphotransferase (EC 2.7.1.11), encoded by fbp [Aboo_0432].
- H(+) + AMP + D-fructofuranose 1,6-bisphosphate(4-) <-> ADP + beta-D-fructofuranose 6-phosphate(2-) in the intracellular. ADP:D-fructose-6-phosphate 1-phosphotransferase (EC 2.7.1.146), encoded by fbp [Aboo_0432].
- H(+) + reduced ferredoxin + D-glycerate <-> oxidized ferredoxin + H2O + D-glyceraldehyde in the intracellular. glyceraldehyde ferredoxin oxidoreductase (EC 1.2.7.5), encoded by ABOO_RS04080 [Aboo_0812] or ABOO_RS05640 [Aboo_1115] or ABOO_RS06775 [Aboo_1343] or ABOO_RS07795 [Aboo_1540].

Subsystem: Pentose phosphate pathway